One subsystem of 1496.5984.PATRIC.KEGGprot.bhi (csbl/cdifficile_diet_interactions), a genome-scale metabolic model of an organism or community that the file does not name: 5 reactions and 14 genes.
The model file names no subsystems; reactions are grouped by the subsystem or pathway that their identifiers have in BiGG, VMH, KEGG or MetaCyc, so a group may be only a fragment of its pathway.
Gene identifiers with a prefix, such as stb:SGPB_1907, appear to be sequence matches in KEGG and can belong to other species.

reaction | equation | compartment | EC | gene rule | PMID
rxn07486 | L-Ascorbate + Protein N-pros-phosphohistidine <-> L-Ascorbate 6-phosphate + Protein histidine | cytosol | 2.7.1.69 | stb:SGPB_1907 or cdf:CD630_36290 or bcir:C2I06_15950 or pih:UB51_09680 or cdf:CD630_25550 or crn:CAR_c15250 or pdf:CD630DERM_25530 or cdf:CD630_36300 or dpm:FNV33_02195 or sga:GALLO_2114 | -
5-Dehydro-4-deoxy-D-glucarate tartronate-semialdehyde-lyase | 5-Dehydro-4-deoxy-D-glucarate <-> Pyruvate + Tartronate semialdehyde | cytosol | 4.1.2.20 | cdc:CD196_1881 | -
rxn02346 | Pyruvate + Tartronate semialdehyde <-> 2-Dehydro-3-deoxy-D-glucarate | cytosol | 4.1.2.20 | cdc:CD196_1881 | -
L-Galactose:Nad+ 1-Oxidoreductase | L-Galactose + NAD <-> L-Galactono-1,4-lactone + NADH + H+ | cytosol | 1.1.1.122, 1.1.1.316 | pbk:Back11_08380 or rxy:Rxyl_3006 | -
D-Glucuronolactone:NAD+ oxidoreductase | Glucurone + 2 H2O + NAD <-> D-Glucarate + NADH + 3 H+ | cytosol | 1.2.1.3 | cdf:CD630_22060 | -

Subsystem: Ascorbate and aldarate metabolism